Fatty acid biosynthesis in Corynebacterium freiburgense DSM 45254
Subsystem of 1121360.3 (emmamglass/ProbioticsAndWomensHealth), a genome-scale metabolic model of Corynebacterium freiburgense DSM 45254. It holds 34 reactions and 18 genes.
The model file names no subsystems; reactions are grouped by the subsystem or pathway that their identifiers have in BiGG, VMH, KEGG or MetaCyc, so a group may be only a fragment of its pathway.
Gene identifiers with a prefix, such as bfv:C628_01110, appear to be sequence matches in KEGG and can belong to other species.

1. (3R)-3-Hydroxypalmitoyl-[acyl-carrier-protein]:NADP+ oxidoreductase, EC 1.1.1.100, 2.3.1.85, 2.3.1.86
   R-3-hydroxypalmitoyl-acyl-carrierprotein- + NADP + 2 H+ <=> 3-oxohexadecanoyl-acp + NADPH  (cytosol)
   Genes: bfv:C628_01110 or rxy:Rxyl_2415 or cei:CEPID_09160 or bcj:BCAL2464 or dwd:DSCW_59070 or aab:A4R43_07340 or aac:Aaci_2186 or cef:CE0913 or pbv:AR543_04090 or cei:CEPID_09975

2. 3-oxoacyl-[acyl-carrier-protein] synthase, EC 2.3.1.179, 2.3.1.180, 2.3.1.41
   Myristoyl-ACP + Malonyl-acyl-carrierprotein- <=> CO2 + 3-oxohexadecanoyl-acp + ACP  (cytosol)
   Genes: fjo:Fjoh_4313 or cef:CE0913 or cei:CEPID_09975

3. 3-oxo-hexanoyl-[acyl-carrier protein] synthase, EC 2.3.1.179, 2.3.1.180, 2.3.1.41
   Butyryl-ACP + Malonyl-acyl-carrierprotein- <=> ACP + CO2 + 3-Oxohexanoyl-[acp]  (cytosol)
   Genes: fjo:Fjoh_4313 or cef:CE0913 or cei:CEPID_09975

4. 3-Hydroxyhexanoyl-[Acyl-Carrier Protein] Reductase, EC 1.1.1.100, 2.3.1.85, 2.3.1.86
   D-3-Hydroxyhexanoyl-[acp] + NADP <=> 3-Oxohexanoyl-[acp] + NADPH  (cytosol)
   Genes: bfv:C628_01110 or rxy:Rxyl_2415 or cei:CEPID_09160 or bcj:BCAL2464 or dwd:DSCW_59070 or aab:A4R43_07340 or aac:Aaci_2186 or cef:CE0913 or pbv:AR543_04090 or cei:CEPID_09975

5. 3-oxo-decanoyl-[acyl-carrier protein] synthase, EC 2.3.1.179, 2.3.1.180, 2.3.1.41
   Octanoyl-ACP + Malonyl-acyl-carrierprotein- <=> CO2 + 3-oxodecanoyl-acp + ACP  (cytosol)
   Genes: fjo:Fjoh_4313 or cef:CE0913 or cei:CEPID_09975

6. (3R)-3-Hydroxydecanoyl-[acyl-carrier-protein]:NADP+ oxidoreductase, EC 1.1.1.100, 2.3.1.85, 2.3.1.86
   (R)-3-Hydroxydecanoyl-[acyl-carrier protein] + NADP <=> 3-oxodecanoyl-acp + NADPH + H+  (cytosol)
   Genes: bfv:C628_01110 or rxy:Rxyl_2415 or cei:CEPID_09160 or bcj:BCAL2464 or dwd:DSCW_59070 or aab:A4R43_07340 or aac:Aaci_2186 or cef:CE0913 or pbv:AR543_04090 or cei:CEPID_09975

7. Beta-Ketoacyl-Acp Synthetase, EC 2.3.1.179, 2.3.1.180, 2.3.1.41
   Dodecanoyl-ACP + Malonyl-acyl-carrierprotein- <=> CO2 + 3-oxotetradecanoyl-acp + ACP  (cytosol)
   Genes: fjo:Fjoh_4313 or cef:CE0913 or cei:CEPID_09975

8. 3-Oxo-Meristoyl-[Acyl-Carrier Protein] Reductase, EC 1.1.1.100, 2.3.1.85, 2.3.1.86
   HMA + NADP <=> 3-oxotetradecanoyl-acp + NADPH  (cytosol)
   Genes: bfv:C628_01110 or rxy:Rxyl_2415 or cei:CEPID_09160 or bcj:BCAL2464 or dwd:DSCW_59070 or aab:A4R43_07340 or aac:Aaci_2186 or cef:CE0913 or pbv:AR543_04090 or cei:CEPID_09975

9. 3-oxo-octanoyl-[acyl-carrier protein] synthase, EC 2.3.1.179, 2.3.1.180, 2.3.1.41
   Hexanoyl-ACP + H+ + Malonyl-acyl-carrierprotein- <=> CO2 + 3-oxooctanoyl-acp + ACP  (cytosol)
   Genes: fjo:Fjoh_4313 or cef:CE0913 or cei:CEPID_09975

10. (3R)-3-Hydroxyoctanoyl-[acyl-carrier-protein]:NADP+ oxidoreductase, EC 1.1.1.100, 2.3.1.85, 2.3.1.86
   (R)-3-Hydroxyoctanoyl-[acyl-carrier protein] + NADP <=> 3-oxooctanoyl-acp + NADPH + H+  (cytosol)
   Genes: bfv:C628_01110 or rxy:Rxyl_2415 or cei:CEPID_09160 or bcj:BCAL2464 or dwd:DSCW_59070 or aab:A4R43_07340 or aac:Aaci_2186 or cef:CE0913 or pbv:AR543_04090 or cei:CEPID_09975

11. Acetoacetyl-[Acyl-Carrier Protein] Synthase, EC 2.3.1.179, 2.3.1.180, 2.3.1.41
   Acetyl-ACP + Malonyl-acyl-carrierprotein- <=> CO2 + Acetoacetyl-ACP + ACP  (cytosol)
   Genes: fjo:Fjoh_4313 or cef:CE0913 or cei:CEPID_09975

12. (3R)-3-Hydroxybutanoyl-[acyl-carrier protein]:NADP+ oxidoreductase, EC 1.1.1.100, 2.3.1.85, 2.3.1.86
   (R)-3-Hydroxybutanoyl-[acyl-carrier protein] + NADP <=> Acetoacetyl-ACP + NADPH  (cytosol)
   Genes: bfv:C628_01110 or rxy:Rxyl_2415 or cei:CEPID_09160 or bcj:BCAL2464 or dwd:DSCW_59070 or aab:A4R43_07340 or aac:Aaci_2186 or cef:CE0913 or pbv:AR543_04090 or cei:CEPID_09975

13. 3-oxo-dodecanoyl-[acyl-carrier protein] synthase, EC 2.3.1.179, 2.3.1.180, 2.3.1.41
   Decanoyl-ACP + Malonyl-acyl-carrierprotein- <=> CO2 + 3-oxododecanoyl-acp + ACP  (cytosol)
   Genes: fjo:Fjoh_4313 or cef:CE0913 or cei:CEPID_09975

14. 3-Oxo-Dodecanoyl-[Acyl-Carrier Protein] Reductase, EC 1.1.1.100, 2.3.1.85, 2.3.1.86
   D-3-Hydroxydodecanoyl-[acp] + NADP <=> 3-oxododecanoyl-acp + NADPH  (cytosol)
   Genes: bfv:C628_01110 or rxy:Rxyl_2415 or cei:CEPID_09160 or bcj:BCAL2464 or dwd:DSCW_59070 or aab:A4R43_07340 or aac:Aaci_2186 or cef:CE0913 or pbv:AR543_04090 or cei:CEPID_09975

15. 3-Oxoacyl-[Acyl-Carrier-Protein] Synthase Homolog, EC 2.3.1.-, 2.3.1.179, 2.3.1.41
   hexadecanoyl-acp + H+ + Malonyl-acyl-carrierprotein- <=> 3-Oxostearoyl-[acp] + CO2 + ACP  (cytosol)
   Genes: fjo:Fjoh_4313 or cef:CE0913 or cei:CEPID_09975

16. FabD, EC 2.3.1.39, 2.3.1.85, 2.3.1.86
   H+ + Malonyl-CoA + ACP <=> CoA + Malonyl-acyl-carrierprotein-  (cytosol)
   Genes: cef:CE0913 or cei:CEPID_09975

17. 3-oxoacyl-[acyl-carrier-protein] synthase III, beta-ketoacyl-ACP synthase III / 3-ketoacyl-acyl carrier protein synthase III (KAS III), EC 2.3.1.179, 2.3.1.180, 2.3.1.38
   Acetyl-CoA + ACP <=> CoA + Acetyl-ACP  (cytosol)
   Genes: cef:CE0913 or cei:CEPID_09975

18. Oleoyl-[acyl-carrier-protein] hydrolase, EC 2.3.1.85, 3.1.2.14
   H2O + hexadecanoyl-acp <=> Palmitate + ACP  (cytosol)

19. Acyl-Coenzyme A Ligase, EC 6.2.1.3
   ATP + CoA + Palmitate => PPi + AMP + H+ + Palmitoyl-CoA  (cytosol)
   Genes: cgl:NCgl0279 or caz:CARG_00865 or caqu:CAQU_09075 or sma:SAVERM_605 or thep:DYI95_009135

20. ACCOACr, EC 6.4.1.2
   ATP + Acetyl-CoA + H2CO3 => ADP + Phosphate + H+ + Malonyl-CoA  (cytosol)
   Genes: lfr:LC40_0226 or cei:CEPID_02900

21. Trans Dodec-2-Enoyl-[Acp] Reductase, EC 1.3.1.9, 2.3.1.86
   NAD + Dodecanoyl-ACP <=> (2E)-Dodecenoyl-[acp] + NADH + 2 H+  (cytosol)
   Genes: cef:CE0913 or cei:CEPID_09975

22. Fatty-Acid Synthase, EC 2.3.1.85, 2.3.1.86, 4.2.1.58
   D-3-Hydroxydodecanoyl-[acp] <=> H2O + (2E)-Dodecenoyl-[acp]  (cytosol)
   Genes: cef:CE0913 or cei:CEPID_09975

23. 2enoyl-acp reductase (c10:0), EC 1.3.1.9, 2.3.1.86
   NAD + Decanoyl-ACP <=> (2E)-Decenoyl-[acp] + NADH + 2 H+  (cytosol)
   Genes: cef:CE0913 or cei:CEPID_09975

24. Fatty-Acid Synthase, EC 2.3.1.85, 2.3.1.86, 4.2.1.58
   (R)-3-Hydroxydecanoyl-[acyl-carrier protein] <=> H2O + H+ + (2E)-Decenoyl-[acp]  (cytosol)
   Genes: cef:CE0913 or cei:CEPID_09975

25. Fatty-Acid Synthase, EC 2.3.1.85, 2.3.1.86, 4.2.1.58
   (R)-3-Hydroxyoctanoyl-[acyl-carrier protein] <=> (2E)-Octenoyl-[acp] + H2O  (cytosol)
   Genes: cef:CE0913 or cei:CEPID_09975

26. Trans Oct-2-Enoyl-[Acp] Reductase, EC 1.3.1.9, 2.3.1.86
   NAD + Octanoyl-ACP <=> NADH + H+ + (2E)-Octenoyl-[acp]  (cytosol)
   Genes: cef:CE0913 or cei:CEPID_09975

27. Fatty-Acid Synthase, EC 2.3.1.85, 2.3.1.86, 4.2.1.59
   HMA <=> (2E)-Tetradecenoyl-[acp] + H2O  (cytosol)
   Genes: cef:CE0913 or cei:CEPID_09975

28. C-acyltransferase(decarboxylating, oxoacyl- and enoyl-reducing), EC 1.3.1.9, 2.3.1.86
   NAD + Myristoyl-ACP <=> NADH + 2 H+ + (2E)-Tetradecenoyl-[acp]  (cytosol)
   Genes: cef:CE0913 or cei:CEPID_09975

29. 2enoyl-acp reductase (c16:0), EC 1.3.1.9, 2.3.1.86
   NAD + hexadecanoyl-acp <=> (2E)-Hexadecenoyl-[acp] + NADH + H+  (cytosol)
   Genes: cef:CE0913 or cei:CEPID_09975

30. Fatty-Acid Synthase, EC 2.3.1.85, 2.3.1.86, 4.2.1.61
   2 H+ + R-3-hydroxypalmitoyl-acyl-carrierprotein- <=> H2O + (2E)-Hexadecenoyl-[acp]  (cytosol)
   Genes: cef:CE0913 or cei:CEPID_09975

31. Trans Hex-2-Enoyl-[Acp]-Reductase, EC 1.3.1.9, 2.3.1.86
   NAD + Hexanoyl-ACP <=> (2E)-Hexenoyl-[acp] + NADH + H+  (cytosol)
   Genes: cef:CE0913 or cei:CEPID_09975

32. Fatty-Acid Synthase, EC 2.3.1.85, 2.3.1.86, 4.2.1.58
   D-3-Hydroxyhexanoyl-[acp] <=> H2O + (2E)-Hexenoyl-[acp]  (cytosol)
   Genes: cef:CE0913 or cei:CEPID_09975

33. 2enoyl-acp reductase (c4:0), EC 1.3.1.9, 2.3.1.86
   NAD + Butyryl-ACP <=> But-2-enoyl-[acyl-carrier protein] + NADH + 2 H+  (cytosol)
   Genes: cef:CE0913 or cei:CEPID_09975

34. Crotonoyl-[Acyl-Carrier-Protein] Hydratase, EC 4.2.1.58
   (R)-3-Hydroxybutanoyl-[acyl-carrier protein] <=> H2O + But-2-enoyl-[acyl-carrier protein]  (cytosol)
   Genes: cef:CE0913 or cei:CEPID_09975

Genes: bfv:C628_01110, rxy:Rxyl_2415, cei:CEPID_09160, bcj:BCAL2464, dwd:DSCW_59070, aab:A4R43_07340, aac:Aaci_2186, cef:CE0913, pbv:AR543_04090, cei:CEPID_09975, cgl:NCgl0279, caz:CARG_00865, caqu:CAQU_09075, sma:SAVERM_605, thep:DYI95_009135, fjo:Fjoh_4313, lfr:LC40_0226, cei:CEPID_02900